Nitrogen metabolism in an organism or community that the file does not name
Subsystem of gapfilled_cpd00254_c0 (C-CoMP-STC/GEM-mit1002), a genome-scale metabolic model of an organism or community that the file does not name. It holds 6 reactions and 5 genes.
The model file names no subsystems; reactions are grouped by the subsystem or pathway that their identifiers have in BiGG, VMH, KEGG or MetaCyc, so a group may be only a fragment of its pathway.

1. carbonate hydro-lyase (carbon-dioxide-forming) (rxn00102_c0), EC 4.2.1.1
   H+ + H2CO3 ⇌ H2O + CO2  (cytosol)
   Genes: 1093

2. Cyanate C-N-lyase (rxn02529_c0), EC 4.2.1.104
   H+ + H2CO3 + Cyanate ⇌ CO2 + Carbamate  (cytosol)
   Genes: 1465

3. carbamate hydro-lyase (rxn05064_c0), EC 3.5.1.110, 4.2.1.104
   2 H+ + Carbamate → CO2 + NH3  (cytosol)

4. Ammonia:ferredoxin oxidoreductase (rxn05893_c0), EC 1.7.7.1
   2 H2O + NH3 + 6 Oxidizedferredoxin ⇌ 7 H+ + Nitrite + 6 Reducedferredoxin  (cytosol)

5. ammonium-hydroxide:NADP+ oxidoreductase (rxn00568_c0), EC 1.6.6.-, 1.7.1.15, 1.7.1.4
   3 NADH + 5 H+ + Nitrite → 2 H2O + 3 NAD + NH3  (cytosol)
   Genes: 681 and 679 and 680

6. Nitrite reductase (NAD(P)H) (rxn00569_c0), EC 1.7.1.4
   3 NADPH + 5 H+ + Nitrite → 2 H2O + 3 NADP + NH3  (cytosol)
   Genes: 679 or 680